Biosynthesis of unsaturated fatty acids in Blattabacterium sp. (Blaberus giganteus)
Subsystem of Path2Models BMID000000142670, a genome-scale metabolic model of Blattabacterium sp. (Blaberus giganteus). It holds 4 reactions and 3 genes.
The model assigns no subsystems; reactions are grouped by the KEGG pathway of their KEGG reaction, so a group may be only a fragment of its pathway. Arrows are two-way because the pipeline did not curate directions.

- H(+) + NADH(2-) + (2E)-Octadecenoyl-[acp] <=> Octadecanoyl-[acyl-carrier protein] + NAD(+) in the intracellular. R07765 (EC 1.3.1.93), encoded by BGIGA_288.
- CO(2) + 3-Oxostearoyl-[acp] + holo-[acyl-carrier protein] <=> carboxyacetyl-[acyl-carrier protein] + palmitoyl-[acyl-carrier protein] in the intracellular. R07762 (EC 2.3.1.179, 2.3.1.199, 2.3.1.41), encoded by BGIGA_547.
- H(+) + 3-Oxostearoyl-[acp] + NADPH <=> 3-Hydroxyoctadecanoyl-[acp] + NADP(+) in the intracellular. R07763 (EC 1.1.1.100), encoded by BGIGA_569.
- H(+) + 3-oxooctadecanoyl-CoA(4-) + NADPH <=> 3-hydroxyoctadecanoyl-CoA(4-) + NADP(+) in the intracellular. R07759 (EC 1.1.1.-, 1.1.1.211, 1.1.1.330), encoded by BGIGA_569.

Genes: BGIGA_288, BGIGA_547, BGIGA_569